Transport in Ruminococcus flavefaciens 17
Subsystem of Ruminococcus flavefaciens_17 (mohammadrezazargar/cowmunity1.0), a genome-scale metabolic model of Ruminococcus flavefaciens 17. It holds 118 reactions and 29 genes.
The model file names no subsystems; reactions are grouped by the subsystem or pathway that their identifiers have in BiGG, VMH, KEGG or MetaCyc, so a group may be only a fragment of its pathway.

1. acetate_transport
   Acetate [cytosol_0] <-> Acetate [extracellular_0]

2. cellobiose_transport
   CELB [extracellular_0] + ATP [cytosol_0] -> CELB [cytosol_0] + Phosphate [cytosol_0] + ADP [cytosol_0]

3. cellodextrin_transport
   Cellodextrin [extracellular_0] + ATP [cytosol_0] -> Cellodextrin [cytosol_0] + Phosphate [cytosol_0] + ADP [cytosol_0]

4. formate_transport
   Formate [cytosol_0] <-> Formate [extracellular_0]

5. formate_transport2
   Formate [cytosol_0] + H+ [cytosol_0] <-> Formate [extracellular_0] + H+ [extracellular_0]

6. hemicellulose_breakdown
   Hemicellulose [extracellular_0] -> L-Rhamnose [cytosol_0] + 19.4659 L-Arabinose [cytosol_0] + 41.0585 Xylose [cytosol_0] + 1.10708 D-Mannose [cytosol_0] + 1.2268 Galactose [cytosol_0] + 130.671 D-glucose-6-phosphate [cytosol_0]

7. D-glucose transport via PEP:Pyr PTS (rxn05226_c0)
   D-Glucose [extracellular_0] + Phosphoenolpyruvate [cytosol_0] <-> Pyruvate [cytosol_0] + D-glucose-6-phosphate [cytosol_0]
   Genes: unknown genes and fig|1030842.4.peg.1538 and unknown gene

8. trehalose transport via PEP:Pyr PTS (rxn02005_c0)
   Phosphoenolpyruvate [cytosol_0] + TRHL [extracellular_0] <-> Pyruvate [cytosol_0] + Trehalose 6-phosphate [cytosol_0]
   Genes: unknown gene and fig|1030842.4.peg.1538 and unknown genes

9. N-Acetyl-D-glucosamine transport via PEP:Pyr PTS (rxn05485_c0)
   Phosphoenolpyruvate [cytosol_0] + N-Acetyl-D-glucosamine [extracellular_0] <-> Pyruvate [cytosol_0] + N-Acetyl-D-glucosamine 6-phosphate [cytosol_0]
   Genes: unknown genes and fig|1030842.4.peg.1538

10. arbutin transport via PEP:Pyr PTS (rxn05501_c0)
   Phosphoenolpyruvate [cytosol_0] + Ursin [extracellular_0] <-> Pyruvate [cytosol_0] + Arbutin-6P [cytosol_0]
   Genes: unknown genes and fig|1030842.4.peg.1538 and unknown genes

11. D-fructose transport via PEP:Pyr PTS (rxn05560_c0)
   Phosphoenolpyruvate [cytosol_0] + D-Fructose [extracellular_0] <-> Pyruvate [cytosol_0] + D-fructose-1-phosphate [cytosol_0]
   Genes: unknown gene and fig|1030842.4.peg.1540 and fig|1030842.4.peg.1538 and fig|1030842.4.peg.1540 and fig|1030842.4.peg.1540

12. Galactitol transport via PEP:Pyr PTS (rxn05567_c0)
   Phosphoenolpyruvate [cytosol_0] + Dulcose [extracellular_0] <-> Pyruvate [cytosol_0] + Galactitol 1-phosphate [cytosol_0]
   Genes: unknown genes and fig|1030842.4.peg.1538 and unknown genes

13. D-glucosamine transport via PEP:Pyr PTS (rxn05569_c0)
   Phosphoenolpyruvate [cytosol_0] + GLUM [extracellular_0] <-> Pyruvate [cytosol_0] + D-Glucosamine phosphate [cytosol_0]
   Genes: fig|1030842.4.peg.1538 and unknown gene

14. maltose transport via PEP:Pyr PTS (rxn05607_c0)
   Phosphoenolpyruvate [cytosol_0] + Maltose [extracellular_0] <-> Pyruvate [cytosol_0] + maltose-6-phosphate [cytosol_0]
   Genes: unknown genes and fig|1030842.4.peg.1538 and unknown gene

15. D-mannose transport via PEP:Pyr PTS (rxn05610_c0)
   Phosphoenolpyruvate [cytosol_0] + D-Mannose [extracellular_0] <-> Pyruvate [cytosol_0] + D-mannose-6-phosphate [cytosol_0]
   Genes: unknown genes and fig|1030842.4.peg.1538 and unknown gene

16. mannitol transport via PEP:Pyr PTS (rxn05617_c0)
   Phosphoenolpyruvate [cytosol_0] + D-Mannitol [extracellular_0] <-> Pyruvate [cytosol_0] + D-mannitol-1-phosphate [cytosol_0]
   Genes: unknown genes and fig|1030842.4.peg.1538

17. salicin transport via PEP:Pyr PTS (rxn05647_c0)
   Phosphoenolpyruvate [cytosol_0] + Salicin [extracellular_0] <-> Pyruvate [cytosol_0] + Salicin-6P [cytosol_0]
   Genes: unknown genes and fig|1030842.4.peg.1538 and unknown genes

18. sucrose transport via PEP:Pyr PTS (rxn05655_c0)
   Phosphoenolpyruvate [cytosol_0] + Sucrose [extracellular_0] <-> Pyruvate [cytosol_0] + 6-Phosphosucrose [cytosol_0]
   Genes: unknown gene and fig|1030842.4.peg.1538 and unknown genes

19. D-sorbitol transport via PEP:Pyr PTS (rxn10184_c0)
   Phosphoenolpyruvate [cytosol_0] + Sorbitol [extracellular_0] <-> Pyruvate [cytosol_0] + Sorbitol 6-phosphate [cytosol_0]
   Genes: fig|1030842.4.peg.1538 and unknown genes

20. D-xylose transport via ABC system (XYLabc) (rxn05167_c0)
   H2O [cytosol_0] + ATP [cytosol_0] + Xylose [extracellular_0] <-> ADP [cytosol_0] + Phosphate [cytosol_0] + H+ [cytosol_0] + Xylose [cytosol_0]

21. D-xylose transport in via proton symport (XYLt2) (rxn05671_c0)
   H+ [extracellular_0] + Xylose [extracellular_0] <-> H+ [cytosol_0] + Xylose [cytosol_0]

22. L-rhamnose transport via proton symport (RMNt) (rxn05646_c0)
   H+ [extracellular_0] + L-Rhamnose [extracellular_0] <-> H+ [cytosol_0] + L-Rhamnose [cytosol_0]

23. phosphate-transporting ATPase (rxn05145_c0), EC 3.6.3.27, 3.A.1.7.-, 7.3.2.1
   H2O [cytosol_0] + ATP [cytosol_0] + Phosphate [extracellular_0] <-> ADP [cytosol_0] + 2 Phosphate [cytosol_0] + H+ [cytosol_0]
   Genes: (fig|1030842.4.peg.1275 or fig|1030842.4.peg.2327) and unknown genes

24. Heme transport via ABC system (rxn05148_c0)
   H2O [cytosol_0] + ATP [cytosol_0] + Heme [extracellular_0] -> ADP [cytosol_0] + Phosphate [cytosol_0] + Heme [cytosol_0] + H+ [cytosol_0]
   Genes: unknown gene

25. zinc transport via ABC system (rxn05150_c0), EC 3.A.1.15.-, 7.2.2.s
   H2O [cytosol_0] + ATP [cytosol_0] + Zn2+ [extracellular_0] -> ADP [cytosol_0] + Phosphate [cytosol_0] + Zn2+ [cytosol_0] + H+ [cytosol_0]
   Genes: unknown gene and fig|1030842.4.peg.1576 and unknown gene

26. nonpolar-amino-acid-transporting ATPase (rxn05161_c0), EC 3.6.3.22
   H2O [cytosol_0] + ATP [cytosol_0] + L-Leucine [extracellular_0] -> ADP [cytosol_0] + Phosphate [cytosol_0] + H+ [cytosol_0] + L-Leucine [cytosol_0]
   Genes: fig|1030842.4.peg.2549 or fig|1030842.4.peg.1563

27. nonpolar-amino-acid-transporting ATPase (rxn05168_c0), EC 3.6.3.22
   H2O [cytosol_0] + ATP [cytosol_0] + L-Valine [extracellular_0] -> ADP [cytosol_0] + Phosphate [cytosol_0] + H+ [cytosol_0] + L-Valine [cytosol_0]
   Genes: fig|1030842.4.peg.2549 or fig|1030842.4.peg.1563

28. L-arabinose transport via ABC system (rxn05173_c0)
   H2O [cytosol_0] + ATP [cytosol_0] + L-Arabinose [extracellular_0] -> ADP [cytosol_0] + Phosphate [cytosol_0] + H+ [cytosol_0] + L-Arabinose [cytosol_0]
   Genes: (fig|1030842.4.peg.1436 or fig|1030842.4.peg.475) or fig|1030842.4.peg.1438

29. nonpolar-amino-acid-transporting ATPase (rxn05179_c0), EC 3.6.3.22
   H2O [cytosol_0] + ATP [cytosol_0] + L-Isoleucine [extracellular_0] -> ADP [cytosol_0] + Phosphate [cytosol_0] + H+ [cytosol_0] + L-Isoleucine [cytosol_0]
   Genes: fig|1030842.4.peg.2549 or fig|1030842.4.peg.1563

30. Vitamin ABC transport (rxn05187_c0)
   H2O [cytosol_0] + ATP [cytosol_0] + Vitamin B12 [extracellular_0] -> ADP [cytosol_0] + Phosphate [cytosol_0] + H+ [cytosol_0] + Vitamin B12 [cytosol_0]
   Genes: fig|1030842.4.peg.881 and fig|1030842.4.peg.883 and fig|1030842.4.peg.882

31. ATP phosphohydrolase (ferric-ion-transporting) (rxn05195_c0), EC 3.6.3.30, 7.2.2.e
   H2O [cytosol_0] + ATP [cytosol_0] + fe3 [extracellular_0] -> ADP [cytosol_0] + Phosphate [cytosol_0] + H+ [cytosol_0] + fe3 [cytosol_0]
   Genes: unknown gene

32. Hypoxanthine ion-coupled transport (rxn05201_c0)
   H+ [extracellular_0] + HYXN [extracellular_0] <-> H+ [cytosol_0] + HYXN [cytosol_0]
   Genes: fig|1030842.4.peg.2956

33. Transport of deoxycytidine, extracellular (rxn05205_c0)
   H+ [extracellular_0] + Deoxycytidine [extracellular_0] <-> H+ [cytosol_0] + Deoxycytidine [cytosol_0]

34. citrate-Ca2+:H+ symporter (rxn05213_c0)
   Ca2+ [extracellular_0] + H+ [extracellular_0] + Citrate [extracellular_0] -> Ca2+ [cytosol_0] + H+ [cytosol_0] + Citrate [cytosol_0]
   Genes: unknown gene

35. Na+/Proline-L symporter (rxn05221_c0)
   L-Proline [extracellular_0] + Na+ [extracellular_0] <-> L-Proline [cytosol_0] + Na+ [cytosol_0]
   Genes: fig|1030842.4.peg.893 or fig|1030842.4.peg.1167

36. Biotin ABC transporter (rxn05223_c0)
   H2O [cytosol_0] + ATP [cytosol_0] + BIOT [extracellular_0] -> ADP [cytosol_0] + Phosphate [cytosol_0] + H+ [cytosol_0] + BIOT [cytosol_0]
   Genes: fig|1030842.4.peg.420 or fig|1030842.4.peg.1547

37. folate transport via proton simport (rxn05255_c0)
   H+ [extracellular_0] + Folate [extracellular_0] -> H+ [cytosol_0] + Folate [cytosol_0]
   Genes: unknown gene

38. HISt2 (rxn05299_c0)
   H+ [extracellular_0] + L-Histidine [extracellular_0] -> H+ [cytosol_0] + L-Histidine [cytosol_0]
   Genes: unknown gene

39. TYRt6 (rxn05301_c0), EC 2.A.3.1.-
   H+ [extracellular_0] + L-Tyrosine [extracellular_0] -> H+ [cytosol_0] + L-Tyrosine [cytosol_0]
   Genes: unknown gene

40. ARGt2 (rxn05303_c0)
   L-Arginine [extracellular_0] + H+ [extracellular_0] -> L-Arginine [cytosol_0] + H+ [cytosol_0]
   Genes: unknown gene

41. PHEt6 (rxn05306_c0), EC 2.A.3.1.-
   L-Phenylalanine [extracellular_0] + H+ [extracellular_0] -> L-Phenylalanine [cytosol_0] + H+ [cytosol_0]
   Genes: unknown gene

42. Inorganic phosphate transporter (rxn05312_c0), EC 2.A.20.-.-
   Phosphate [cytosol_0] + H+ [cytosol_0] -> Phosphate [extracellular_0] + H+ [extracellular_0]
   Genes: fig|1030842.4.peg.2603

43. phosphate transport in/out via three Na+ symporter (rxn05313_c0), EC 2.A.58.-.-
   Phosphate [cytosol_0] + 3 Na+ [cytosol_0] -> Phosphate [extracellular_0] + 3 Na+ [extracellular_0]
   Genes: unknown gene

44. Transport of deoxyadenosine, extracellular (rxn05317_c0)
   H+ [extracellular_0] + Deoxyadenosine [extracellular_0] <-> H+ [cytosol_0] + Deoxyadenosine [cytosol_0]

45. H2Ot5 (rxn05319_c0)
   H2O [cytosol_0] -> H2O [extracellular_0]
   Genes: unknown gene

46. Ammonia transport via diffusion (rxn05466_c0)
   NH3 [extracellular_0] <-> NH3 [cytosol_0]
   Genes: fig|1030842.4.peg.1929

47. CO2 transporter via diffusion (rxn05467_c0)
   CO2 [extracellular_0] <-> CO2 [cytosol_0]
   Genes: unknown gene

48. O2 transport via diffusion (rxn05468_c0)
   O2 [extracellular_0] <-> O2 [cytosol_0]
   Genes: unknown gene

49. Transport of arabinose (low affinity), extracellular (rxn05499_c0)
   D-Arabinose [extracellular_0] -> D-Arabinose [cytosol_0]
   Genes: unknown gene

50. ATP phosphohydrolase (vitamin B12-importing) (rxn05515_c0), EC 3.6.3.33
   H2O [cytosol_0] + ATP [cytosol_0] + Vitamin B12r [extracellular_0] -> ADP [cytosol_0] + Phosphate [cytosol_0] + H+ [cytosol_0] + Vitamin B12r [cytosol_0]
   Genes: fig|1030842.4.peg.881 and fig|1030842.4.peg.882 and fig|1030842.4.peg.883

51. Cadmium-translocating P-type ATPase (rxn05516_c0), EC 3.6.3.3, 3.6.3.46, 3.A.3.-.-
   H2O [cytosol_0] + ATP [cytosol_0] + Cd2+ [cytosol_0] -> ADP [cytosol_0] + Phosphate [cytosol_0] + H+ [cytosol_0] + Cd2+ [extracellular_0]
   Genes: fig|1030842.4.peg.55 or fig|1030842.4.peg.544

52. cadminum transport out via antiport (rxn05517_c0)
   H+ [extracellular_0] + K+ [extracellular_0] + Cd2+ [cytosol_0] <-> H+ [cytosol_0] + K+ [cytosol_0] + Cd2+ [extracellular_0]

53. CMP transport in/out via proton symport (rxn05525_c0)
   CMP [extracellular_0] + H+ [extracellular_0] -> CMP [cytosol_0] + H+ [cytosol_0]
   Genes: unknown gene

54. chromate transport out via proton antiport (rxn05526_c0), EC 2.A.51.-.-
   H+ [extracellular_0] + chromate [cytosol_0] <-> H+ [cytosol_0] + chromate [extracellular_0]
   Genes: fig|1030842.4.peg.1635

55. Dextrin transport in via proton symport (rxn05531_c0)
   H+ [extracellular_0] + Dextrin [extracellular_0] -> H+ [cytosol_0] + Dextrin [cytosol_0]
   Genes: unknown gene

56. Dipeptide transport via ABC system (met-ala) (rxn05536_c0), EC 3.A.1.5.-
   H2O [cytosol_0] + ATP [cytosol_0] + met-L-ala-L [extracellular_0] -> ADP [cytosol_0] + Phosphate [cytosol_0] + H+ [cytosol_0] + met-L-ala-L [cytosol_0]
   Genes: unknown gene

57. Dipeptide transport via ABC system (gly-pro-L) (rxn05538_c0), EC 3.A.1.5.-
   H2O [cytosol_0] + ATP [cytosol_0] + gly-pro-L [extracellular_0] -> ADP [cytosol_0] + Phosphate [cytosol_0] + H+ [cytosol_0] + gly-pro-L [cytosol_0]

58. oligopeptide-transporting ATPase (rxn05544_c0), EC 3.6.3.23, 3.A.1.5.-
   H2O [cytosol_0] + ATP [cytosol_0] + Ala-Leu [extracellular_0] -> ADP [cytosol_0] + Phosphate [cytosol_0] + H+ [cytosol_0] + Ala-Leu [cytosol_0]

59. monosaccharide-transporting ATPase (rxn05549_c0), EC 3.6.3.17
   H2O [cytosol_0] + ATP [cytosol_0] + Thyminose [extracellular_0] -> ADP [cytosol_0] + Phosphate [cytosol_0] + H+ [cytosol_0] + Thyminose [cytosol_0]
   Genes: unknown gene and fig|1030842.4.peg.1439 and unknown genes

60. ethanolamine transport in/out via proton symport (rxn05551_c0), EC 2.A.3.5.-
   H+ [extracellular_0] + Aminoethanol [extracellular_0] <-> H+ [cytosol_0] + Aminoethanol [cytosol_0]

61. iron (II) transport via ABC system (rxn05555_c0)
   H2O [cytosol_0] + ATP [cytosol_0] + Fe2+ [extracellular_0] -> ADP [cytosol_0] + Phosphate [cytosol_0] + H+ [cytosol_0] + Fe2+ [cytosol_0]
   Genes: fig|1030842.4.peg.1255 or fig|1030842.4.peg.2145

62. manganese transport in via proton symport (rxn05618_c0), EC 2.A.55.-.-
   Mn2+ [extracellular_0] + H+ [extracellular_0] -> Mn2+ [cytosol_0] + H+ [cytosol_0]
   Genes: unknown gene

63. riboflavin transport in via proton symport (rxn05645_c0)
   H+ [extracellular_0] + Riboflavin [extracellular_0] -> H+ [cytosol_0] + Riboflavin [cytosol_0]
   Genes: unknown gene

64. sulfate transport in via proton symport (rxn05651_c0), EC 2.A.53.-.-
   Sulfate [extracellular_0] + H+ [extracellular_0] <-> Sulfate [cytosol_0] + H+ [cytosol_0]
   Genes: fig|1030842.4.peg.405

65. spermidine transport in via proton antiport (rxn05652_c0)
   H+ [cytosol_0] + Spermidine [extracellular_0] -> H+ [extracellular_0] + Spermidine [cytosol_0]
   Genes: unknown gene

66. L-tryptophan transport in via proton symport (rxn05663_c0), EC 2.A.3.1.-
   L-Tryptophan [extracellular_0] + H+ [extracellular_0] -> L-Tryptophan [cytosol_0] + H+ [cytosol_0]
   Genes: unknown gene

67. D-galacturonate transport via proton symport, reversible (rxn05673_c0), EC 2.A.1.14.-
   H+ [extracellular_0] + D-Galacturonate [extracellular_0] <-> H+ [cytosol_0] + D-Galacturonate [cytosol_0]

68. Tetrathionate transport in via proton symport (rxn05730_c0)
   H+ [extracellular_0] + Tetrathionate [extracellular_0] -> H+ [cytosol_0] + Tetrathionate [cytosol_0]
   Genes: unknown gene

69. Thiamine transporter (rxn09657_c0)
   H+ [extracellular_0] + Thiamin [extracellular_0] -> H+ [cytosol_0] + Thiamin [cytosol_0]
   Genes: unknown gene

70. Octadecenoate (n-C18:1) transport in via uniport (rxn09668_c0)
   octadecenoate [extracellular_0] -> octadecenoate [cytosol_0]
   Genes: unknown gene

71. L-lysine reversible transport via proton symport (rxn09674_c0)
   L-Lysine [extracellular_0] + H+ [extracellular_0] -> L-Lysine [cytosol_0] + H+ [cytosol_0]
   Genes: unknown gene

72. oxidized glutathione irreversible uniport (rxn09677_c0)
   Oxidized glutathione [extracellular_0] -> Oxidized glutathione [cytosol_0]
   Genes: unknown gene

73. dTTP reversible uniport (rxn09686_c0)
   TTP [extracellular_0] -> TTP [cytosol_0]
   Genes: unknown gene

74. S-adenosylmethionine permease SAM3 (rxn09696_c0)
   S-Adenosyl-L-methionine [extracellular_0] + H+ [extracellular_0] -> S-Adenosyl-L-methionine [cytosol_0] + H+ [cytosol_0]
   Genes: unknown gene

75. M-diaminopimelic acid ABC transport (rxn10145_c0), EC 7.4.2.-
   H2O [cytosol_0] + ATP [cytosol_0] + meso-2,6-Diaminopimelate [extracellular_0] -> ADP [cytosol_0] + Phosphate [cytosol_0] + H+ [cytosol_0] + meso-2,6-Diaminopimelate [cytosol_0]
   Genes: unknown gene

76. Cob(1)alamin transport via ABC system (rxn10147_c0), EC 3.6.3.33
   H2O [cytosol_0] + ATP [cytosol_0] + Cbl [extracellular_0] -> ADP [cytosol_0] + Phosphate [cytosol_0] + H+ [cytosol_0] + Cbl [cytosol_0]
   Genes: fig|1030842.4.peg.883 and fig|1030842.4.peg.882 and fig|1030842.4.peg.881 and unknown gene

77. Octadecanoate transport via proton symport (rxn10161_c0)
   H+ [extracellular_0] + ocdca [extracellular_0] -> H+ [cytosol_0] + ocdca [cytosol_0]
   Genes: unknown gene

78. Tetradecanoate transport via proton symport (rxn10163_c0)
   H+ [extracellular_0] + Myristic acid [extracellular_0] -> H+ [cytosol_0] + Myristic acid [cytosol_0]
   Genes: unknown gene

79. Mercury (Hg+2) ABC transporter (rxn10343_c0)
   H2O [cytosol_0] + ATP [cytosol_0] + Hg2+ [cytosol_0] -> ADP [cytosol_0] + Phosphate [cytosol_0] + H+ [cytosol_0] + Hg2+ [extracellular_0]
   Genes: fig|1030842.4.peg.55 or fig|1030842.4.peg.544

80. Lead (Pb+2) ABC transporter (rxn10344_c0)
   H2O [cytosol_0] + ATP [cytosol_0] + Pb [cytosol_0] -> ADP [cytosol_0] + Phosphate [cytosol_0] + H+ [cytosol_0] + Pb [extracellular_0]
   Genes: fig|1030842.4.peg.544 or fig|1030842.4.peg.55

81. Cobinamide transport via ABC system (rxn10449_c0), EC 7.6.2.g
   H2O [cytosol_0] + ATP [cytosol_0] + Cobinamide [extracellular_0] -> ADP [cytosol_0] + Phosphate [cytosol_0] + H+ [cytosol_0] + Cobinamide [cytosol_0]

82. chlorideion transport out via diffusion (rxn10473_c0)
   Cl- [extracellular_0] -> Cl- [cytosol_0]
   Genes: unknown gene

83. cobalt transport in/out via permease (no H+) (rxn10474_c0)
   Co2+ [cytosol_0] <-> Co2+ [extracellular_0]
   Genes: fig|1030842.4.peg.1792 or fig|1030842.4.peg.1014

84. Nitrogen exchange, diffusion (rxn10577_c0)
   N2 [cytosol_0] -> N2 [extracellular_0]
   Genes: unknown gene

85. potassium sodium antiporter (rxn10820_c0)
   K+ [extracellular_0] + Na+ [cytosol_0] -> K+ [cytosol_0] + Na+ [extracellular_0]
   Genes: unknown gene

86. ornithine transport via diffusion (extracellular to periplasm) (rxn10824_c0)
   Ornithine [extracellular_0] -> Ornithine [cytosol_0]
   Genes: unknown gene

87. CoA transporter (rxn10832_c0)
   CoA [extracellular_0] -> CoA [cytosol_0]
   Genes: unknown gene

88. ATP phosphohydrolase (disaccharide-importing) (rxn10833_c0), EC 3.6.3.18
   H2O [cytosol_0] + ATP [cytosol_0] + Maltoheptaose [extracellular_0] -> ADP [cytosol_0] + Phosphate [cytosol_0] + H+ [cytosol_0] + Maltoheptaose [cytosol_0]
   Genes: unknown gene

89. phosphate ABC transporter permease protein (rxn11268_c0)
   PPi [cytosol_0] + H+ [cytosol_0] -> PPi [extracellular_0] + H+ [extracellular_0]
   Genes: fig|1030842.4.peg.2603

90. 4-Hydroxybenzoate transport via proton symport (rxn12549_c0)
   H+ [extracellular_0] + 4-Hydroxybenzoate [extracellular_0] -> H+ [cytosol_0] + 4-Hydroxybenzoate [cytosol_0]
   Genes: unknown gene

91. Dinucleoside transport (dATP) (rxn12647_c0)
   dATP [extracellular_0] -> dATP [cytosol_0]
   Genes: unknown gene

92. Dinucleoside transport (dGTP) (rxn12648_c0)
   dGTP [extracellular_0] -> dGTP [cytosol_0]
   Genes: unknown gene

93. Nucleoside transport (GTP) (rxn12663_c0)
   GTP [extracellular_0] -> GTP [cytosol_0]
   Genes: unknown gene

94. Menaquinone transport (rxn12664_c0)
   Menaquinone 7 [extracellular_0] -> Menaquinone 7 [cytosol_0]
   Genes: unknown gene

95. ATP-dependent permease AUS1 (rxn12860_c0)
   Lanosterol [extracellular_0] -> Lanosterol [cytosol_0]
   Genes: unknown gene

96. NADP transporter (rxn13360_c0)
   NADP [extracellular_0] -> NADP [cytosol_0]
   Genes: unknown gene

97. Dephospho-CoA transporter (rxn13781_c0)
   2 H+ [extracellular_0] + Dephospho-CoA [extracellular_0] <-> 2 H+ [cytosol_0] + Dephospho-CoA [cytosol_0]

98. cpd08636[c0] transport (transport_cpd08636_c0)
   4-5-dihydroxy-2-3-pentanedione [cytosol_0] <-> 4-5-dihydroxy-2-3-pentanedione [extracellular_0]

99. cpd11416[c0] transport (transport_cpd11416_c0)
   Biomass [cytosol_0] -> Biomass [extracellular_0]

100. cpd15302[c0] transport (transport_cpd15302_c0)
   glycogen(n-1) [cytosol_0] <-> glycogen(n-1) [extracellular_0]

101. hydrogen transport (rxn10542_c0)
   H2 [cytosol_0] <-> H2 [extracellular_0]

102. L-Alanine transport (cpd00035_transport)
   L-Alanine [cytosol_0] <-> L-Alanine [extracellular_0]

103. Glycine transport (cpd00033_transport)
   Glycine [cytosol_0] <-> Glycine [extracellular_0]

104. L-Glutamine transport (cpd00053_transport)
   L-Glutamine [cytosol_0] <-> L-Glutamine [extracellular_0]

105. L-Threonine transport (cpd00161_transport)
   L-Threonine [cytosol_0] <-> L-Threonine [extracellular_0]

106. D-Galactose 1-phosphate transport (cpd00348_transport)
   D-Galactose 1-phosphate [cytosol_0] <-> D-Galactose 1-phosphate [extracellular_0]

107. L-Cysteine transport (cpd00084_transport)
   L-Cysteine [cytosol_0] <-> L-Cysteine [extracellular_0]

108. CTP transport (cpd00052_transport)
   CTP [cytosol_0] <-> CTP [extracellular_0]

109. ATP transport (cpd00002_transport)
   ATP [cytosol_0] <-> ATP [extracellular_0]

110. UTP transport (cpd00062_transport)
   UTP [cytosol_0] <-> UTP [extracellular_0]

111. dCTP transport (cpd00356_transport)
   dCTP [cytosol_0] <-> dCTP [extracellular_0]

112. Urea transport (cpd00073_transport)
   Urea [cytosol_0] <-> Urea [extracellular_0]

113. monosaccharide-transporting ATPase (rxn05160_c0), EC 3.6.3.17
   H2O [cytosol_0] + ATP [cytosol_0] + D-Ribose [extracellular_0] -> ADP [cytosol_0] + Phosphate [cytosol_0] + H+ [cytosol_0] + D-Ribose [cytosol_0]
   Genes: unknown genes and fig|1030842.4.peg.1439 and unknown gene

114. D-ribose transport out via ABC system (rxn05644_c0), EC 3.A.1.2.-
   H2O [cytosol_0] + ATP [cytosol_0] + D-Ribose [cytosol_0] -> ADP [cytosol_0] + Phosphate [cytosol_0] + H+ [cytosol_0] + D-Ribose [extracellular_0]
   Genes: unknown gene and fig|1030842.4.peg.1439 and unknown genes

115. Copper-transporting ATPase (rxn05528_c0), EC 3.6.3.-, 3.6.3.4, 3.A.3.-.-
   H2O [cytosol_0] + ATP [cytosol_0] + Cu2+ [cytosol_0] -> ADP [cytosol_0] + Phosphate [cytosol_0] + Cu2+ [extracellular_0] + H+ [cytosol_0]
   Genes: fig|1030842.4.peg.55 or fig|1030842.4.peg.544

116. Copper transport via ABC system (rxn10481_c0)
   H2O [cytosol_0] + ATP [cytosol_0] + Cu2+ [extracellular_0] -> ADP [cytosol_0] + Phosphate [cytosol_0] + Cu2+ [cytosol_0] + H+ [cytosol_0]
   Genes: fig|1030842.4.peg.55 or fig|1030842.4.peg.544

117. magnesium transport in/out via permease (no H+) (rxn05616_c0), EC 1.A.35.-.-
   Mg [cytosol_0] <-> Mg [extracellular_0]
   Genes: fig|1030842.4.peg.1792 or fig|1030842.4.peg.1014

118. Mg2+-importing ATPase (rxn10571_c0), EC 3.6.3.2, 7.2.2.m
   H2O [cytosol_0] + ATP [cytosol_0] + Mg [extracellular_0] -> ADP [cytosol_0] + Phosphate [cytosol_0] + H+ [cytosol_0] + Mg [cytosol_0]
   Genes: unknown gene

Genes: fig|1030842.4.peg.1538, fig|1030842.4.peg.1275, fig|1030842.4.peg.2327, fig|1030842.4.peg.1576, fig|1030842.4.peg.1439, fig|1030842.4.peg.2549, fig|1030842.4.peg.1563, fig|1030842.4.peg.1436, fig|1030842.4.peg.475, fig|1030842.4.peg.1438, fig|1030842.4.peg.881, fig|1030842.4.peg.883, fig|1030842.4.peg.882, fig|1030842.4.peg.2956, fig|1030842.4.peg.893, fig|1030842.4.peg.1167, fig|1030842.4.peg.420, fig|1030842.4.peg.1547, fig|1030842.4.peg.2603, fig|1030842.4.peg.1929, fig|1030842.4.peg.55, fig|1030842.4.peg.544, fig|1030842.4.peg.1635, fig|1030842.4.peg.1255, fig|1030842.4.peg.2145, fig|1030842.4.peg.1540, fig|1030842.4.peg.1792, fig|1030842.4.peg.1014, fig|1030842.4.peg.405